Secondary transporters in an organism or community that the file does not name
Subsystem of SRR9220769.asm1 (Gibbons-Lab/2021_microbiome_course_data), a genome-scale metabolic model of an organism or community that the file does not name. It holds 7 reactions and 6 genes.
The model file names no subsystems; reactions are grouped by the subsystem or pathway that their identifiers have in BiGG, VMH, KEGG or MetaCyc, so a group may be only a fragment of its pathway.

1. ABG4t2
   4-aminobenzoate-glutamate [extracellular space] + H+ [extracellular space] => 4-aminobenzoate-glutamate [cytosol] + H+ [cytosol]
   Genes: k141_39_73

2. CELBt2
   Cellobiose [extracellular space] + H+ [extracellular space] => Cellobiose [cytosol] + H+ [cytosol]
   Genes: k141_23_49

3. GALt2_3
   Beta D-Galactose [extracellular space] + H+ [extracellular space] => Beta D-Galactose [cytosol] + H+ [cytosol]
   Genes: k141_23_49

4. GLCAt2
   Alpha D-glucose [extracellular space] + H+ [extracellular space] => Alpha D-glucose [cytosol] + H+ [cytosol]
   Genes: k141_23_49

5. D sorbitol transport in via proton symport
   H+ [extracellular space] + D-Sorbitol [extracellular space] => H+ [cytosol] + D-Sorbitol [cytosol]
   Genes: k141_23_49 or k141_35_26

6. XANt3
   Uracil [extracellular space] + Xanthine [extracellular space] => Uracil [cytosol] + Xanthine [cytosol]
   Genes: k141_21_67

7. Major Facilitator(MFS) TCDB:2.A.18.6.3
   L-Aspartate [extracellular space] + Sodium [extracellular space] => L-Aspartate [cytosol] + Sodium [cytosol]
   Genes: k141_0_29 or k141_17_10

Genes: k141_39_73, k141_23_49, k141_35_26, k141_21_67, k141_0_29, k141_17_10